Path2Models BMID000000142128: Biosynthesis of ansamycins
Organism: Chlamydia psittaci 01DC12
1 reaction and 1 gene.
The model assigns no subsystems; reactions are grouped by the KEGG pathway of their KEGG reaction, so a group may be only a fragment of its pathway. Arrows are two-way because the pipeline did not curate directions.

- sedoheptulose 7-phosphate(2-) + 1-deoxy-1-imino-D-erythrose 4-phosphate <=> 3-amino-3-deoxy-D-fructose 6-phosphate + D-ribose 5-phosphate in the intracellular. sedoheptulose-7-phosphate:D-glyceraldehyde-3-phosphate glycolaldehydetransferase (EC 2.2.1.-, 2.2.1.1), encoded by BN356_8601.